# Carbon metabolism - Sphingomicrobium maritimum
KEGG pathway smat01200
Organism: Sphingomicrobium maritimum (Prokaryotes > Bacteria > Alphaproteobacteria > Sphingomicrobium)
Genes are placed on KEGG's reference pathway by orthology. The organism may not use every step.
Only part of this genome's gene assignments is listed here.
Class: Pathway map

Citrate cycle, second carbon oxidation, 2-oxoglutarate => oxaloacetate (module M00011, complete in this genome):
1. 2-Oxoglutarate + Enzyme N6-(lipoyl)lysine => [Dihydrolipoyllysine-residue succinyltransferase] S-succinyldihydrolipoyllysine. Reaction R00621 then R03316 or R01700.
2. [Dihydrolipoyllysine-residue succinyltransferase] S-succinyldihydrolipoyllysine => Succinyl-CoA + Enzyme N6-(dihydrolipoyl)lysine. Reaction R02570.
3. Enzyme N6-(dihydrolipoyl)lysine => Enzyme N6-(lipoyl)lysine. Enzyme N6-(dihydrolipoyl)lysine + NAD+ <=> Enzyme N6-(lipoyl)lysine + NADH + H+ (R07618, EC 1.8.1.4). Catalysed by dihydrolipoyl dehydrogenase: lpdA (WJT74_08135), lpdA (WJT74_08280).
  Alternative to steps 1-2: 2-Oxoglutarate <=> Succinyl-CoA. 2 Reduced ferredoxin + Succinyl-CoA + CO2 + 2 H+ <=> 2 Oxidized ferredoxin + 2-Oxoglutarate + CoA (R01197, EC 1.2.7.11, 1.2.7.3). Catalysed by 2-oxoglutarate/2-oxoacid ferredoxin oxidoreductase subunit beta: WJT74_01655.
4. Succinyl-CoA <=> Succinate. ATP + Succinate + CoA <=> ADP + Orthophosphate + Succinyl-CoA (R00405, EC 6.2.1.5). Catalysed by succinyl-CoA synthetase alpha subunit: sucD (WJT74_08305); succinyl-CoA synthetase beta subunit: sucC (WJT74_09995).
5. Succinate <=> Fumarate. Quinone + Succinate <=> Hydroquinone + Fumarate (R02164, EC 1.3.5.1). Catalysed by succinate dehydrogenase flavoprotein subunit: sdhA (WJT74_09170); succinate dehydrogenase cytochrome b subunit: sdhC (WJT74_09180); succinate dehydrogenase membrane anchor subunit: sdhD (WJT74_09175).
6. Fumarate <=> (S)-Malate. (S)-Malate <=> Fumarate + H2O (R01082, EC 4.2.1.2). Catalysed by fumarate hydratase, class II: fumC (WJT74_12115).
7. (S)-Malate <=> Oxaloacetate. (S)-Malate + NAD+ <=> Oxaloacetate + NADH + H+ (R00342, EC 1.1.1.37). Catalysed by malate dehydrogenase: mdh (WJT74_08315).

Glycolysis, core module involving three-carbon compounds (module M00002, complete in this genome):
1. Glycerone phosphate <=> D-Glyceraldehyde 3-phosphate. D-Glyceraldehyde 3-phosphate <=> Glycerone phosphate (R01015, EC 5.3.1.1). Catalysed by triosephosphate isomerase (TIM): tpiA (WJT74_03705).
2. D-Glyceraldehyde 3-phosphate <=> 3-Phospho-D-glyceroyl phosphate. D-Glyceraldehyde 3-phosphate + Orthophosphate + NAD+ <=> 3-Phospho-D-glyceroyl phosphate + NADH + H+ (R01061, EC 1.2.1.12). Catalysed by glyceraldehyde 3-phosphate dehydrogenase (phosphorylating): gap (WJT74_03480).
3. 3-Phospho-D-glyceroyl phosphate <=> 3-Phospho-D-glycerate. Reaction R01512.
4. 3-Phospho-D-glycerate <=> 2-Phospho-D-glycerate. 2-Phospho-D-glycerate <=> 3-Phospho-D-glycerate (R01518, EC 5.4.2.11). Catalysed by 2,3-bisphosphoglycerate-dependent phosphoglycerate mutase: gpmA (WJT74_11915).
5. 2-Phospho-D-glycerate <=> Phosphoenolpyruvate. 2-Phospho-D-glycerate <=> Phosphoenolpyruvate + H2O (R00658, EC 4.2.1.11). Catalysed by enolase 1/2/3: eno (WJT74_04500).
6. Phosphoenolpyruvate => Pyruvate. ATP + Pyruvate <=> ADP + Phosphoenolpyruvate (R00200, EC 2.7.1.40). Catalysed by pyruvate kinase: pyk (WJT74_00260).

Pentose phosphate pathway, non-oxidative phase, fructose-6P => ribose-5P (module M00007, complete in this genome):
1. D-Fructose 6-phosphate + D-Glyceraldehyde 3-phosphate <=> D-Erythrose 4-phosphate + D-Xylulose 5-phosphate (R01067, EC 2.2.1.1). Catalysed by transketolase: tkt (WJT74_03475).
2. D-Erythrose 4-phosphate + D-Fructose 6-phosphate <=> Sedoheptulose 7-phosphate + D-Glyceraldehyde 3-phosphate. Sedoheptulose 7-phosphate + D-Glyceraldehyde 3-phosphate <=> D-Erythrose 4-phosphate + D-Fructose 6-phosphate (R08575, EC 2.2.1.2). Catalysed by transaldolase: fsa (WJT74_02640).
3. Sedoheptulose 7-phosphate + D-Glyceraldehyde 3-phosphate <=> D-Ribose 5-phosphate + D-Xylulose 5-phosphate (R01641, EC 2.2.1.1). Catalysed by transketolase: tkt.
4. D-Xylulose 5-phosphate <=> D-Ribulose 5-phosphate. D-Ribulose 5-phosphate <=> D-Xylulose 5-phosphate (R01529, EC 5.1.3.1). Catalysed by ribulose-phosphate 3-epimerase: rpe (WJT74_10985).
5. D-Ribulose 5-phosphate <=> D-Ribose 5-phosphate. D-Ribose 5-phosphate <=> D-Ribulose 5-phosphate (R01056, EC 5.3.1.6). Catalysed by ribose 5-phosphate isomerase B: rpiB (WJT74_03250).

Entner-Doudoroff pathway, glucose-6P => glyceraldehyde-3P + pyruvate (module M00008, complete in this genome):
1. beta-D-Glucose 6-phosphate => D-Glucono-1,5-lactone 6-phosphate. beta-D-Glucose 6-phosphate + NADP+ <=> D-Glucono-1,5-lactone 6-phosphate + NADPH + H+ (R02736, EC 1.1.1.363, 1.1.1.49). Catalysed by glucose-6-phosphate 1-dehydrogenase: zwf (WJT74_00790).
2. D-Glucono-1,5-lactone 6-phosphate => 6-Phospho-D-gluconate. D-Glucono-1,5-lactone 6-phosphate + H2O <=> 6-Phospho-D-gluconate (R02035, EC 3.1.1.31). Catalysed by 6-phosphogluconolactonase: pgl (WJT74_00795).
3. 6-Phospho-D-gluconate => 2-Dehydro-3-deoxy-6-phospho-D-gluconate. 6-Phospho-D-gluconate <=> 2-Dehydro-3-deoxy-6-phospho-D-gluconate + H2O (R02036, EC 4.2.1.12). Catalysed by phosphogluconate dehydratase: edd (WJT74_00800).
4. 2-Dehydro-3-deoxy-6-phospho-D-gluconate <=> D-Glyceraldehyde 3-phosphate + Pyruvate (R05605, EC 4.1.2.14). Catalysed by 2-dehydro-3-deoxyphosphogluconate aldolase / (4S)-4-hydroxy-2-oxoglutarate aldolase: eda (WJT74_00810).

Reductive pentose phosphate cycle (Calvin cycle) (module M00165, partly present):
1. CO2 + D-Ribulose 1,5-bisphosphate => 3-Phospho-D-glycerate. Reaction R00024.
2. 3-Phospho-D-glycerate <=> 3-Phospho-D-glyceroyl phosphate. Reaction R01512.
3. 3-Phospho-D-glyceroyl phosphate <=> D-Glyceraldehyde 3-phosphate. Reaction R01061 (gap), as in step 2 of module M00002.
4. D-Glyceraldehyde 3-phosphate <=> Glycerone phosphate. Reaction R01015 (tpiA), as in step 1 of module M00002.
5. D-Glyceraldehyde 3-phosphate + Glycerone phosphate <=> D-Fructose 1,6-bisphosphate. D-Fructose 1,6-bisphosphate <=> Glycerone phosphate + D-Glyceraldehyde 3-phosphate (R01068, EC 4.1.2.13). Catalysed by fructose-bisphosphate aldolase, class I: WJT74_03500.
6. D-Fructose 1,6-bisphosphate => D-Fructose 6-phosphate. D-Fructose 1,6-bisphosphate + H2O <=> D-Fructose 6-phosphate + Orthophosphate (R00762, EC 3.1.3.11). Catalysed by fructose-1,6-bisphosphatase II / sedoheptulose-1,7-bisphosphatase: glpX (WJT74_00410).
7. D-Fructose 6-phosphate + D-Glyceraldehyde 3-phosphate <=> D-Erythrose 4-phosphate + D-Xylulose 5-phosphate. Reaction R01067 (tkt), as in step 1 of module M00007.
8. D-Erythrose 4-phosphate + Glycerone phosphate => Sedoheptulose 1,7-bisphosphate. Sedoheptulose 1,7-bisphosphate <=> Glycerone phosphate + D-Erythrose 4-phosphate (R01829, EC 4.1.2.13). Catalysed by fructose-bisphosphate aldolase, class I: WJT74_03500.
9. From the product of step 7: D-Erythrose 4-phosphate + D-Fructose 6-phosphate <=> Sedoheptulose 7-phosphate + D-Glyceraldehyde 3-phosphate. Reaction R08575 (fsa), as in step 2 of module M00007.
10. From the product of step 8: Sedoheptulose 1,7-bisphosphate => Sedoheptulose 7-phosphate. Sedoheptulose 1,7-bisphosphate + H2O <=> Sedoheptulose 7-phosphate + Orthophosphate (R01845, EC 3.1.3.11, 3.1.3.37). Catalysed by fructose-1,6-bisphosphatase II / sedoheptulose-1,7-bisphosphatase: glpX.
11. Sedoheptulose 7-phosphate + D-Glyceraldehyde 3-phosphate <=> D-Ribose 5-phosphate + D-Xylulose 5-phosphate. Reaction R01641 (tkt), as in step 3 of module M00007.
12. D-Ribose 5-phosphate <=> D-Ribulose 5-phosphate. Reaction R01056 (rpiB), as in step 5 of module M00007.
13. From the product of step 11: D-Xylulose 5-phosphate <=> D-Ribulose 5-phosphate. Reaction R01529 (rpe), as in step 4 of module M00007.
14. D-Ribulose 5-phosphate => D-Ribulose 1,5-bisphosphate. Reaction R01523.

Pentose phosphate pathway (Pentose phosphate cycle) (module M00004, partly present):
1. beta-D-Glucose 6-phosphate => D-Glucono-1,5-lactone 6-phosphate. Reaction R02736 (zwf), as in step 1 of module M00008. Alternatively: beta-D-Glucose 6-phosphate + NAD+ <=> D-Glucono-1,5-lactone 6-phosphate + NADH + H+ (R10907, EC 1.1.1.363). Catalysed by glucose-6-phosphate 1-dehydrogenase: zwf.
2. D-Glucono-1,5-lactone 6-phosphate => 6-Phospho-D-gluconate. Reaction R02035 (pgl), as in step 2 of module M00008.
3. 6-Phospho-D-gluconate => D-Ribulose 5-phosphate. Reaction R01528 or R10221.
4. D-Ribulose 5-phosphate <=> D-Xylulose 5-phosphate. Reaction R01529 (rpe), as in step 4 of module M00007.
5. From the product of step 3: D-Ribulose 5-phosphate <=> D-Ribose 5-phosphate. Reaction R01056 (rpiB), as in step 5 of module M00007.
6. D-Ribose 5-phosphate + D-Xylulose 5-phosphate <=> Sedoheptulose 7-phosphate + D-Glyceraldehyde 3-phosphate. Reaction R01641 (tkt), as in step 3 of module M00007.
7. Sedoheptulose 7-phosphate + D-Glyceraldehyde 3-phosphate <=> D-Erythrose 4-phosphate + D-Fructose 6-phosphate. Reaction R08575 (fsa), as in step 2 of module M00007.
8. D-Erythrose 4-phosphate + D-Xylulose 5-phosphate <=> D-Fructose 6-phosphate + D-Glyceraldehyde 3-phosphate. Reaction R01067 (tkt), as in step 1 of module M00007.
9. D-Fructose 6-phosphate <=> alpha-D-Glucose 6-phosphate. alpha-D-Glucose 6-phosphate <=> D-Fructose 6-phosphate (R13199, EC 5.3.1.9). Catalysed by glucose-6-phosphate isomerase: pgi (WJT74_02590).
10. alpha-D-Glucose 6-phosphate <=> beta-D-Glucose 6-phosphate (R02739, EC 5.3.1.9). Catalysed by glucose-6-phosphate isomerase: pgi.

Glycine cleavage system (module M00621, partly present):
1. Glycine + Lipoylprotein <=> [Protein]-S8-aminomethyldihydrolipoyllysine + CO2 (R03425, EC 1.4.4.2). Catalysed by glycine cleavage system P protein (glycine dehydrogenase) subunit 1: gcvPA (WJT74_03015).
2. [Protein]-S8-aminomethyldihydrolipoyllysine + Tetrahydrofolate <=> Dihydrolipoylprotein + 5,10-Methylenetetrahydrofolate + Ammonia (R04125, EC 2.1.2.10). Catalysed by glycine cleavage system T protein (aminomethyltransferase): gcvT (WJT74_03005).
3. Dihydrolipoylprotein => Lipoylprotein. Dihydrolipoylprotein + NAD+ <=> Lipoylprotein + NADH + H+ (R03815, EC 1.8.1.4). Catalysed by dihydrolipoyl dehydrogenase: lpdA.
4. From the substrate of step 2: Glycine + Tetrahydrofolate => Ammonia + 5,10-Methylenetetrahydrofolate. Glycine + Tetrahydrofolate + NAD+ <=> 5,10-Methylenetetrahydrofolate + Ammonia + CO2 + NADH + H+ (R01221, EC 1.4.1.27). Catalysed by glycine cleavage system P protein (glycine dehydrogenase) subunit 1: gcvPA; dihydrolipoyl dehydrogenase: lpdA; glycine cleavage system T protein (aminomethyltransferase): gcvT; glycine cleavage system H protein: gcvH (WJT74_03010).

Propanoyl-CoA metabolism, propanoyl-CoA => succinyl-CoA (module M00741, partly present):
1. Propanoyl-CoA => (S)-Methylmalonyl-CoA. ATP + Propanoyl-CoA + HCO3- <=> ADP + Orthophosphate + (S)-Methylmalonyl-CoA (R01859, EC 6.4.1.3). Catalysed by propionyl-CoA carboxylase beta subunit: WJT74_00265.
2. (S)-Methylmalonyl-CoA => (R)-Methylmalonyl-CoA. (R)-Methylmalonyl-CoA <=> (S)-Methylmalonyl-CoA (R02765, EC 5.1.99.1). Catalysed by methylmalonyl-CoA/ethylmalonyl-CoA epimerase: mce (WJT74_00275).
3. (R)-Methylmalonyl-CoA <=> Succinyl-CoA (R00833, EC 5.4.99.2). Catalysed by methylmalonyl-CoA mutase: scpA (WJT74_00285).

Serine biosynthesis, glycerate-3P => serine (module M00020, partly present):
1. 3-Phospho-D-glycerate => 3-Phosphonooxypyruvate. 3-Phospho-D-glycerate + NAD+ <=> 3-Phosphonooxypyruvate + NADH + H+ (R01513, EC 1.1.1.95). Catalysed by D-3-phosphoglycerate dehydrogenase / 2-oxoglutarate reductase: serA (WJT74_00595).
2. 3-Phosphonooxypyruvate => O-Phospho-L-serine. Reaction R04173.
3. O-Phospho-L-serine => L-Serine. O-Phospho-L-serine + H2O <=> L-Serine + Orthophosphate (R00582, EC 3.1.3.3). Catalysed by phosphoserine phosphatase: serB (WJT74_05450).

Further reactions:
  Acetyl-CoA => Malonyl-CoA. ATP + Acetyl-CoA + HCO3- <=> ADP + Orthophosphate + Malonyl-CoA (R00742, EC 6.4.1.2). Catalysed by acetyl-CoA carboxylase, biotin carboxylase subunit: accC (WJT74_07460); acetyl-CoA carboxylase carboxyl transferase subunit beta: accD (WJT74_07125); acetyl-CoA carboxylase biotin carboxyl carrier protein: accB (WJT74_07455).
  (S)-3-Hydroxybutanoyl-CoA <=> Acetoacetyl-CoA. (S)-3-Hydroxybutanoyl-CoA + NAD+ <=> Acetoacetyl-CoA + NADH + H+ (R01975, EC 1.1.1.35). Catalysed by 3-hydroxyacyl-CoA dehydrogenase: WJT74_07795.
  Acetyl-CoA <=> Pyruvate. 2 Reduced ferredoxin + Acetyl-CoA + CO2 + 2 H+ <=> 2 Oxidized ferredoxin + Pyruvate + CoA (R01196, EC 1.2.7.11). Catalysed by 2-oxoglutarate/2-oxoacid ferredoxin oxidoreductase subunit beta: WJT74_01655.
  (2S)-Ethylmalonyl-CoA <=> (2R)-Ethylmalonyl-CoA (R09979, EC 5.1.99.1). Catalysed by methylmalonyl-CoA/ethylmalonyl-CoA epimerase: mce.
  alpha-D-Glucose => alpha-D-Glucose 6-phosphate. ATP + alpha-D-Glucose <=> ADP + alpha-D-Glucose 6-phosphate (R01786, EC 2.7.1.2). Catalysed by glucokinase: glk (WJT74_00805).
  Glycine => L-Serine. 5,10-Methylenetetrahydrofolate + Glycine + H2O <=> Tetrahydrofolate + L-Serine (R00945, EC 2.1.2.1). Catalysed by glycine hydroxymethyltransferase: glyA (WJT74_03245).
  Acetate => Acetyl-CoA. ATP + Acetate + CoA <=> AMP + Diphosphate + Acetyl-CoA (R00235, EC 6.2.1.1). Catalysed by acetyl-CoA synthetase: acs (WJT74_06160).
  10-Formyltetrahydrofolate => 5,10-Methenyltetrahydrofolate. 5,10-Methenyltetrahydrofolate + H2O <=> 10-Formyltetrahydrofolate + H+ (R01655, EC 3.5.4.9). Catalysed by methylenetetrahydrofolate dehydrogenase (NADP+) / methenyltetrahydrofolate cyclohydrolase: folD (WJT74_10285).
  5,10-Methenyltetrahydrofolate => 5,10-Methylenetetrahydrofolate. 5,10-Methylenetetrahydrofolate + NADP+ <=> 5,10-Methenyltetrahydrofolate + NADPH (R01220, EC 1.5.1.5). Catalysed by methylenetetrahydrofolate dehydrogenase (NADP+) / methenyltetrahydrofolate cyclohydrolase: folD.
  5,10-Methylenetetrahydrofolate => 5-Methyltetrahydrofolate. 5-Methyltetrahydrofolate + NAD+ <=> 5,10-Methylenetetrahydrofolate + NADH + H+ (R07168, EC 1.5.1.54). Catalysed by methylenetetrahydrofolate reductase (NADH): metF (WJT74_08220).
  (S)-Malate <=> Pyruvate + CO2. (S)-Malate + NADP+ <=> Pyruvate + CO2 + NADPH + H+ (R00216, EC 1.1.1.40). Catalysed by malate dehydrogenase (oxaloacetate-decarboxylating)(NADP+): WJT74_10075.
  Citrate <=> Isocitrate (R01324, EC 4.2.1.3). Catalysed by aconitate hydratase A / 2-methylisocitrate dehydratase: acnA (WJT74_12125).
  L-Serine => O-Acetyl-L-serine. L-Serine + Acetyl-CoA <=> O-Acetyl-L-serine + CoA (R00586, EC 2.3.1.30). Catalysed by serine O-acetyltransferase: epsC (WJT74_07180).
  (Z)-But-2-ene-1,2,3-tricarboxylate <=> (2S,3R)-3-Hydroxybutane-1,2,3-tricarboxylate. (2S,3R)-3-Hydroxybutane-1,2,3-tricarboxylate <=> (Z)-But-2-ene-1,2,3-tricarboxylate + H2O (R04425, EC 4.2.1.99). Catalysed by aconitate hydratase A / 2-methylisocitrate dehydratase: acnA.
  Pyruvate => Acetyl-CoA. Pyruvate + CoA + NAD+ <=> Acetyl-CoA + CO2 + NADH + H+ (R00209, EC 1.2.1.104). Catalysed by pyruvate dehydrogenase E1 component subunit alpha: pdhA (WJT74_04510); dihydrolipoyl dehydrogenase: lpdA; pyruvate dehydrogenase E2 component (dihydrolipoyllysine-residue acetyltransferase): WJT74_08155.
  2-Oxoglutarate => Succinyl-CoA. 2-Oxoglutarate + CoA + NAD+ <=> Succinyl-CoA + CO2 + NADH + H+ (R08549, EC 1.2.1.105). Catalysed by dihydrolipoyl dehydrogenase: lpdA.
  alpha-D-Glucose 6-phosphate <=> beta-D-Fructose 6-phosphate (R02740, EC 5.3.1.9). Catalysed by glucose-6-phosphate isomerase: pgi.
  Formaldehyde => Formate. S-Formylglutathione + H2O <=> Formate + Glutathione (R00527, EC 3.1.2.12). Catalysed by S-formylglutathione hydrolase: fghA (WJT74_00320).

Modules complete in this genome:
  Cysteine biosynthesis, serine => cysteine (M00021)
  Citrate cycle, first carbon oxidation, oxaloacetate => 2-oxoglutarate (M00010)
  Citrate cycle, second carbon oxidation, 2-oxoglutarate => oxaloacetate (M00011)
  Glycolysis, core module involving three-carbon compounds (M00002)
  Pentose phosphate pathway, non-oxidative phase, fructose-6P => ribose-5P (M00007)
  Entner-Doudoroff pathway, glucose-6P => glyceraldehyde-3P + pyruvate (M00008)
